A KEGG organism pathway
Organism: Zymomonas mobilis subsp. mobilis CP4 = NRRL B-14023 (Prokaryotes > Bacteria > Alphaproteobacteria > Zymomonas)
Projected from a reference pathway through KEGG orthologs, so not all of it need apply to this organism.

Reaction sequence 1:
Step 1: Glycerone phosphate <=> D-Glyceraldehyde 3-phosphate. D-Glyceraldehyde 3-phosphate <=> Glycerone phosphate (R01015, EC 5.3.1.1). Catalysed by triosephosphate isomerase (TIM): tpiA (A265_00806).
Step 2: D-Glyceraldehyde 3-phosphate <=> 3-Phospho-D-glyceroyl phosphate. D-Glyceraldehyde 3-phosphate + Orthophosphate + NAD+ <=> 3-Phospho-D-glyceroyl phosphate + NADH + H+ (R01061, EC 1.2.1.12). Catalysed by glyceraldehyde 3-phosphate dehydrogenase (phosphorylating): gap (A265_01060).
Step 3: 3-Phospho-D-glyceroyl phosphate <=> 3-Phospho-D-glycerate. ATP + 3-Phospho-D-glycerate <=> ADP + 3-Phospho-D-glyceroyl phosphate (R01512, EC 2.7.2.3). Catalysed by phosphoglycerate kinase: pgk (A265_01059).
Step 4: 3-Phospho-D-glycerate <=> 2-Phospho-D-glycerate. 2-Phospho-D-glycerate <=> 3-Phospho-D-glycerate (R01518, EC 5.4.2.11). Catalysed by 2,3-bisphosphoglycerate-dependent phosphoglycerate mutase: gpmA (A265_00092).
Step 5: 2-Phospho-D-glycerate <=> Phosphoenolpyruvate. 2-Phospho-D-glycerate <=> Phosphoenolpyruvate + H2O (R00658, EC 4.2.1.11). Catalysed by enolase 1/2/3: eno (A265_01549).
Step 6: Phosphoenolpyruvate => Pyruvate. ATP + Pyruvate <=> ADP + Phosphoenolpyruvate (R00200, EC 2.7.1.40). Catalysed by pyruvate kinase: pyk (A265_01081).

Reaction sequence 2:
Step 1: beta-D-Glucose 6-phosphate => D-Glucono-1,5-lactone 6-phosphate. beta-D-Glucose 6-phosphate + NADP+ <=> D-Glucono-1,5-lactone 6-phosphate + NADPH + H+ (R02736, EC 1.1.1.363, 1.1.1.49). Catalysed by glucose-6-phosphate 1-dehydrogenase: zwf (A265_00896).
Step 2: D-Glucono-1,5-lactone 6-phosphate => 6-Phospho-D-gluconate. D-Glucono-1,5-lactone 6-phosphate + H2O <=> 6-Phospho-D-gluconate (R02035, EC 3.1.1.31). Catalysed by 6-phosphogluconolactonase: pgl (A265_01665).
Step 3: 6-Phospho-D-gluconate => 2-Dehydro-3-deoxy-6-phospho-D-gluconate. 6-Phospho-D-gluconate <=> 2-Dehydro-3-deoxy-6-phospho-D-gluconate + H2O (R02036, EC 4.2.1.12). Catalysed by phosphogluconate dehydratase: A265_00895.
Step 4: 2-Dehydro-3-deoxy-6-phospho-D-gluconate <=> D-Glyceraldehyde 3-phosphate + Pyruvate (R05605, EC 4.1.2.14). Catalysed by 2-dehydro-3-deoxyphosphogluconate aldolase / (4S)-4-hydroxy-2-oxoglutarate aldolase: eda (A265_00320).

Reaction sequence 3:
Step 1: 3-Phospho-D-glycerate => 3-Phosphonooxypyruvate. 3-Phospho-D-glycerate + NAD+ <=> 3-Phosphonooxypyruvate + NADH + H+ (R01513, EC 1.1.1.95). Catalysed by D-3-phosphoglycerate dehydrogenase / 2-oxoglutarate reductase: serA (A265_01476).
Step 2: 3-Phosphonooxypyruvate => O-Phospho-L-serine. O-Phospho-L-serine + 2-Oxoglutarate <=> 3-Phosphonooxypyruvate + L-Glutamate (R04173, EC 2.6.1.52). Catalysed by phosphoserine aminotransferase: serC (A265_01477).
Step 3: O-Phospho-L-serine => L-Serine. O-Phospho-L-serine + H2O <=> L-Serine + Orthophosphate (R00582, EC 3.1.3.3). Catalysed by phosphoserine phosphatase: serB (A265_00194).

Reaction sequence 4:
Step 1: Oxaloacetate + Acetyl-CoA <=> Citrate. Citrate + CoA <=> Acetyl-CoA + H2O + Oxaloacetate (R00351, EC 2.3.3.1). Catalysed by citrate synthase: aarA (A265_01233).
Step 2: Citrate => Isocitrate. Citrate <=> cis-Aconitate + H2O (R01325, EC 4.2.1.3). Catalysed by aconitate hydratase A / 2-methylisocitrate dehydratase: citB (A265_00727). Then: Isocitrate <=> cis-Aconitate + H2O (R01900, EC 4.2.1.3). Catalysed by aconitate hydratase A / 2-methylisocitrate dehydratase: citB. Alternatively: Citrate <=> Isocitrate (R01324, EC 4.2.1.3). Catalysed by aconitate hydratase A / 2-methylisocitrate dehydratase: citB.
Step 3: Isocitrate => 2-Oxoglutarate. Isocitrate + NADP+ <=> Oxalosuccinate + NADPH + H+ (R01899, EC 1.1.1.42). Catalysed by isocitrate dehydrogenase: icd (A265_00726). Then: Oxalosuccinate <=> 2-Oxoglutarate + CO2 (R00268, EC 1.1.1.42). Catalysed by isocitrate dehydrogenase: icd. Alternatively: Isocitrate + NADP+ <=> 2-Oxoglutarate + CO2 + NADPH + H+ (R00267, EC 1.1.1.42). Catalysed by isocitrate dehydrogenase: icd.

Reaction sequence 5:
Step 1: L-Serine => O-Acetyl-L-serine. L-Serine + Acetyl-CoA <=> O-Acetyl-L-serine + CoA (R00586, EC 2.3.1.30). Catalysed by serine O-acetyltransferase: cysE (A265_01432).
Step 2: O-Acetyl-L-serine + Hydrogen sulfide => L-Cysteine. O-Acetyl-L-serine + Hydrogen sulfide <=> L-Cysteine + Acetate (R00897, EC 2.5.1.47). Catalysed by cysteine synthase: A265_00481.

Reaction sequence 6 (genes listed for only part of it):
Step 1: CO2 + D-Ribulose 1,5-bisphosphate => 3-Phospho-D-glycerate. Reaction R00024. No gene is listed for this step.
Step 2: 3-Phospho-D-glycerate <=> 3-Phospho-D-glyceroyl phosphate. Reaction R01512 (pgk), as in step 3 of reaction sequence 1.
Step 3: 3-Phospho-D-glyceroyl phosphate <=> D-Glyceraldehyde 3-phosphate. Reaction R01061 (gap), as in step 2 of reaction sequence 1.
Step 4: D-Glyceraldehyde 3-phosphate <=> Glycerone phosphate. Reaction R01015 (tpiA), as in step 1 of reaction sequence 1.
Step 5: D-Glyceraldehyde 3-phosphate + Glycerone phosphate <=> D-Fructose 1,6-bisphosphate. D-Fructose 1,6-bisphosphate <=> Glycerone phosphate + D-Glyceraldehyde 3-phosphate (R01068, EC 4.1.2.13). Catalysed by fructose-bisphosphate aldolase, class II: fba (A265_01768); fructose-bisphosphate aldolase, class I: fbaB (A265_01058).
Step 6: D-Fructose 1,6-bisphosphate => D-Fructose 6-phosphate. D-Fructose 1,6-bisphosphate + H2O <=> D-Fructose 6-phosphate + Orthophosphate (R00762, EC 3.1.3.11). Catalysed by fructose-1,6-bisphosphatase II / sedoheptulose-1,7-bisphosphatase: glpX (A265_00791).
Step 7: D-Fructose 6-phosphate + D-Glyceraldehyde 3-phosphate <=> D-Erythrose 4-phosphate + D-Xylulose 5-phosphate (R01067, EC 2.2.1.1). Catalysed by transketolase: tktA (A265_01061).
Step 8: D-Erythrose 4-phosphate + Glycerone phosphate => Sedoheptulose 1,7-bisphosphate. Sedoheptulose 1,7-bisphosphate <=> Glycerone phosphate + D-Erythrose 4-phosphate (R01829, EC 4.1.2.13). Catalysed by fructose-bisphosphate aldolase, class II: fba; fructose-bisphosphate aldolase, class I: fbaB.
Step 9: From the product of step 7: D-Erythrose 4-phosphate + D-Fructose 6-phosphate <=> Sedoheptulose 7-phosphate + D-Glyceraldehyde 3-phosphate. Reaction R08575. No gene is listed for this step.
Step 10: From the product of step 8: Sedoheptulose 1,7-bisphosphate => Sedoheptulose 7-phosphate. Sedoheptulose 1,7-bisphosphate + H2O <=> Sedoheptulose 7-phosphate + Orthophosphate (R01845, EC 3.1.3.11, 3.1.3.37). Catalysed by fructose-1,6-bisphosphatase II / sedoheptulose-1,7-bisphosphatase: glpX.
Step 11: Sedoheptulose 7-phosphate + D-Glyceraldehyde 3-phosphate <=> D-Ribose 5-phosphate + D-Xylulose 5-phosphate (R01641, EC 2.2.1.1). Catalysed by transketolase: tktA.
Step 12: D-Ribose 5-phosphate <=> D-Ribulose 5-phosphate (R01056, EC 5.3.1.6). Catalysed by ribose 5-phosphate isomerase B: rpiB (A265_00134).
Step 13: From the product of step 11: D-Xylulose 5-phosphate <=> D-Ribulose 5-phosphate. D-Ribulose 5-phosphate <=> D-Xylulose 5-phosphate (R01529, EC 5.1.3.1). Catalysed by ribulose-phosphate 3-epimerase: rpe (A265_01189).
Step 14: D-Ribulose 5-phosphate => D-Ribulose 1,5-bisphosphate. Reaction R01523. No gene is listed for this step.

Reaction sequence 7 (genes listed for only part of it):
Step 1: alpha-D-Glucose => alpha-D-Glucose 6-phosphate. ATP + alpha-D-Glucose <=> ADP + alpha-D-Glucose 6-phosphate (R01786, EC 2.7.1.2). Catalysed by glucokinase: glk (A265_00894).
Step 2: alpha-D-Glucose 6-phosphate <=> D-Fructose 6-phosphate (R13199, EC 5.3.1.9). Catalysed by glucose-6-phosphate isomerase: pgi (A265_00122).
Step 3: D-Fructose 6-phosphate => D-Fructose 1,6-bisphosphate. Reaction R00756 or R05805. No gene is listed for this step.
Step 4: D-Fructose 1,6-bisphosphate <=> Glycerone phosphate + D-Glyceraldehyde 3-phosphate. Reaction R01068 (fba, fbaB), as in step 5 of reaction sequence 6.
Step 5: Glycerone phosphate <=> D-Glyceraldehyde 3-phosphate. Reaction R01015 (tpiA), as in step 1 of reaction sequence 1.
Step 6: D-Glyceraldehyde 3-phosphate <=> 3-Phospho-D-glyceroyl phosphate. Reaction R01061 (gap), as in step 2 of reaction sequence 1.
Step 7: 3-Phospho-D-glyceroyl phosphate <=> 3-Phospho-D-glycerate. Reaction R01512 (pgk), as in step 3 of reaction sequence 1.
Step 8: 3-Phospho-D-glycerate <=> 2-Phospho-D-glycerate. Reaction R01518 (gpmA), as in step 4 of reaction sequence 1.
Step 9: 2-Phospho-D-glycerate <=> Phosphoenolpyruvate. Reaction R00658 (eno), as in step 5 of reaction sequence 1.
Step 10: Phosphoenolpyruvate => Pyruvate. Reaction R00200 (pyk), as in step 6 of reaction sequence 1.

Further reactions:
Acetyl-CoA => Malonyl-CoA. ATP + Acetyl-CoA + HCO3- <=> ADP + Orthophosphate + Malonyl-CoA (R00742, EC 6.4.1.2). Catalysed by acetyl-CoA carboxylase, biotin carboxylase subunit: accC (A265_00556); acetyl-CoA carboxylase carboxyl transferase subunit alpha: accA (A265_00676); acetyl-CoA carboxylase carboxyl transferase subunit beta: accD (A265_00691); acetyl-CoA carboxylase biotin carboxyl carrier protein: accB (A265_00555).
Fumarate <=> (S)-Malate. (S)-Malate <=> Fumarate + H2O (R01082, EC 4.2.1.2). Catalysed by fumarate hydratase, class I: fumA (A265_00043).
3-Methylfumaryl-CoA => (3S)-Citramalyl-CoA. 3-Methylfumaryl-CoA + H2O <=> (3S)-Citramalyl-CoA (R09282, EC 4.2.1.153). Catalysed by 3-methylfumaryl-CoA hydratase: A265_00787.
Phosphoenolpyruvate => Oxaloacetate. Orthophosphate + Oxaloacetate <=> H2O + Phosphoenolpyruvate + CO2 (R00345, EC 4.1.1.31). Catalysed by phosphoenolpyruvate carboxylase: ppc (A265_01649).
Succinate <=> Succinyl-CoA. ATP + Succinate + CoA <=> ADP + Orthophosphate + Succinyl-CoA (R00405, EC 6.2.1.5). Catalysed by succinyl-CoA synthetase alpha subunit: sucD (A265_00705); succinyl-CoA synthetase beta subunit: sucC (A265_01662).
Hydrogen peroxide => Oxygen. 2 Hydrogen peroxide <=> Oxygen + 2 H2O (R00009, EC 1.11.1.6). Catalysed by catalase: katA (A265_00392).
Glycine => L-Serine. 5,10-Methylenetetrahydrofolate + Glycine + H2O <=> Tetrahydrofolate + L-Serine (R00945, EC 2.1.2.1). Catalysed by glycine hydroxymethyltransferase: glyA2 (A265_00133).
Glycine => Ammonia. Glycine + Tetrahydrofolate + NAD+ <=> 5,10-Methylenetetrahydrofolate + Ammonia + CO2 + NADH + H+ (R01221, EC 1.4.1.27). Catalysed by dihydrolipoyl dehydrogenase: lpd (A265_00761).
beta-D-Glucose 6-phosphate => D-Glucono-1,5-lactone 6-phosphate. beta-D-Glucose 6-phosphate + NAD+ <=> D-Glucono-1,5-lactone 6-phosphate + NADH + H+ (R10907, EC 1.1.1.363). Catalysed by glucose-6-phosphate 1-dehydrogenase: zwf.
(S)-Malate <=> Pyruvate. (S)-Malate + NAD+ <=> Pyruvate + CO2 + NADH + H+ (R00214, EC 1.1.1.38). Catalysed by malate dehydrogenase (oxaloacetate-decarboxylating): maeA (A265_01241).
Formate + Tetrahydrofolate => 10-Formyltetrahydrofolate. Tetrahydrofolate + Formate + ATP <=> ADP + Orthophosphate + 10-Formyltetrahydrofolate (R00943, EC 6.3.4.3). Catalysed by formate--tetrahydrofolate ligase: fhs (A265_00814).
10-Formyltetrahydrofolate => 5,10-Methenyltetrahydrofolate. 5,10-Methenyltetrahydrofolate + H2O <=> 10-Formyltetrahydrofolate + H+ (R01655, EC 3.5.4.9). Catalysed by methylenetetrahydrofolate dehydrogenase (NADP+) / methenyltetrahydrofolate cyclohydrolase: folD (A265_00397).
5,10-Methenyltetrahydrofolate => 5,10-Methylenetetrahydrofolate. 5,10-Methylenetetrahydrofolate + NADP+ <=> 5,10-Methenyltetrahydrofolate + NADPH (R01220, EC 1.5.1.5). Catalysed by methylenetetrahydrofolate dehydrogenase (NADP+) / methenyltetrahydrofolate cyclohydrolase: folD.
5,10-Methylenetetrahydrofolate => 5-Methyltetrahydrofolate. 5-Methyltetrahydrofolate + NAD+ <=> 5,10-Methylenetetrahydrofolate + NADH + H+ (R07168, EC 1.5.1.54). Catalysed by methylenetetrahydrofolate reductase (NADH): metF (A265_01420).
Dihydrolipoylprotein => Lipoylprotein. Dihydrolipoylprotein + NAD+ <=> Lipoylprotein + NADH + H+ (R03815, EC 1.8.1.4). Catalysed by dihydrolipoyl dehydrogenase: lpd.
D-Ribose 5-phosphate <=> 5-Phospho-alpha-D-ribose 1-diphosphate. ATP + D-Ribose 5-phosphate <=> AMP + 5-Phospho-alpha-D-ribose 1-diphosphate (R01049, EC 2.7.6.1). Catalysed by ribose-phosphate pyrophosphokinase: prs (A265_01628).
(Z)-But-2-ene-1,2,3-tricarboxylate <=> (2S,3R)-3-Hydroxybutane-1,2,3-tricarboxylate. (2S,3R)-3-Hydroxybutane-1,2,3-tricarboxylate <=> (Z)-But-2-ene-1,2,3-tricarboxylate + H2O (R04425, EC 4.2.1.99). Catalysed by aconitate hydratase A / 2-methylisocitrate dehydratase: citB.
Pyruvate => Acetyl-CoA. Pyruvate + CoA + NAD+ <=> Acetyl-CoA + CO2 + NADH + H+ (R00209, EC 1.2.1.104). Catalysed by pyruvate dehydrogenase E1 component subunit alpha: acoA (A265_01551); pyruvate dehydrogenase E1 component subunit beta: bfmBAB (A265_01552); dihydrolipoyl dehydrogenase: lpd; pyruvate dehydrogenase E2 component (dihydrolipoyllysine-residue acetyltransferase): pdhC (A265_00763).
2-Oxoglutarate => Succinyl-CoA. 2-Oxoglutarate + CoA + NAD+ <=> Succinyl-CoA + CO2 + NADH + H+ (R08549, EC 1.2.1.105). Catalysed by dihydrolipoyl dehydrogenase: lpd.
alpha-D-Glucose 6-phosphate <=> beta-D-Fructose 6-phosphate (R02740, EC 5.3.1.9). Catalysed by glucose-6-phosphate isomerase: pgi.
L-Serine => Ammonia + Pyruvate. L-Serine <=> Pyruvate + Ammonia (R00220, EC 4.3.1.17, 4.3.1.19). Catalysed by L-serine dehydratase: sdaB (A265_01049); threonine dehydratase: tdcB (A265_00065).
D-Gluconic acid => 6-Phospho-D-gluconate. ATP + D-Gluconic acid <=> ADP + 6-Phospho-D-gluconate (R01737, EC 2.7.1.12). Catalysed by gluconokinase: gntK (A265_01410).
Formaldehyde => Formate. S-(Hydroxymethyl)glutathione + NAD+ <=> S-Formylglutathione + NADH + H+ (R06983, EC 1.1.1.284). Catalysed by S-(hydroxymethyl)glutathione dehydrogenase / alcohol dehydrogenase: A265_01440.
D-Glucono-1,5-lactone => D-Gluconic acid. D-Glucono-1,5-lactone + H2O <=> D-Gluconic acid (R01519, EC 3.1.1.17). Catalysed by gluconolactonase: gnl (A265_01511).

The pathway described above: Carbon metabolism - Zymomonas mobilis subsp. mobilis CP4 = NRRL B-14023
KEGG pathway zmc01200
Class: Pathway map

Carbon metabolism is the most basic aspect of life. This map presents an overall view of central carbon metabolism, where the number of carbons is shown for each compound denoted by a circle, excluding a cofactor (CoA, CoM, THF, or THMPT) that is replaced by an asterisk. The map contains carbon utilization pathways of glycolysis (map00010), pentose phosphate pathway (map00030), and citrate cycle (map00020), and six known carbon fixation pathways (map00710 and map00720) as well as some pathways of methane metabolism (map00680). The six carbon fixation pathways are: (1) reductive pentose phosphate cycle (Calvin cycle) in plants and cyanobacteria that perform oxygenic photosynthesis, (2) reductive citrate cycle in photosynthetic green sulfur bacteria and some chemolithoautotrophs, (3) 3-hydroxypropionate bi-cycle in photosynthetic green nonsulfur bacteria, two variants of 4-hydroxybutyrate pathways in Crenarchaeota called (4) hydroxypropionate-hydroxybutyrate cycle and (5) dicarboxylate-hydroxybutyrate cycle, and (6) reductive acetyl-CoA pathway in methanogenic bacteria.

Modules complete in this genome:
Serine biosynthesis, glycerate-3P => serine (M00020)
Cysteine biosynthesis, serine => cysteine (M00021)
Citrate cycle, first carbon oxidation, oxaloacetate => 2-oxoglutarate (M00010)
Glycolysis, core module involving three-carbon compounds (M00002)
PRPP biosynthesis, ribose-5P => PRPP (M00005)
Entner-Doudoroff pathway, glucose-6P => glyceraldehyde-3P + pyruvate (M00008)
Pyruvate oxidation, pyruvate => acetyl-CoA (M00307)
